One subsystem of ecoli (jotech/gapseq), a genome-scale metabolic model of an organism or community that the file does not name: 11 reactions and 8 genes.

- H2O + 2 ATP + L-Glutamine + H2CO3 -> Phosphate + 2 H+ + 2 ADP + L-Glutamate + Carbamoylphosphate in the cytosol. hydrogen-carbonate:L-glutamine amido-ligase (ADP-forming, carbamate-phosphorylating) (EC 6.3.5.5), encoded by NP_414573.1 and NP_414574.1.
- Carbamoylphosphate + L-Aspartate <-> Phosphate + H+ + N-Carbamoyl-L-aspartate in the cytosol. Carbamoyl-phosphate:L-aspartate carbamoyltransferase (EC 2.1.3.2), encoded by NP_418665.1 or NP_418666.1.
- H2O + S-Dihydroorotate <-> H+ + N-Carbamoyl-L-aspartate in the cytosol. (S)-Dihydroorotate amidohydrolase (EC 3.5.2.3), encoded by NP_415580.1.
- NH3 + 2 ATP + H2CO3 -> Phosphate + 2 H+ + 2 ADP + Carbamoylphosphate in the cytosol. rxn07456 (EC 6.3.5.5), encoded by NP_414573.1 and NP_414574.1.
- S-Dihydroorotate + Ubiquinone-8 -> Orotate + Ubiquinol-8 in the cytosol. (S)-dihydroorotate:quinone oxidoreductase (EC 1.3.5.2), encoded by NP_415465.1.
- PRPP + Orotate -> PPi + H+ + Orotidylic acid in the cytosol. Orotidine-5'-phosphate:diphosphate phospho-alpha-D-ribosyl-transferase (EC 2.4.2.10), encoded by NP_418099.1.
- H+ + Orotidylic acid -> CO2 + UMP in the cytosol. orotidine-5'-phosphate carboxy-lyase (UMP-forming) (EC 4.1.1.23), encoded by NP_415797.1.
- PRPP + 5-FU -> PPi + 5-Fluorouridine monophosphate in the cytosol. 5-fluorouridine monophosphate:diphosphate phospho-alpha-D-ribosyl-transferase (EC 2.4.2.10), encoded by NP_418099.1.
- S-Dihydroorotate + Menaquinone 7 -> Orotate + mql7 in the cytosol. dihydroorotate dehydrogenase (EC 1.3.5.2), encoded by NP_415465.1.
- S-Dihydroorotate + methylmenaquinone 7 -> Orotate + methymenaquinol 7 in the cytosol. dihydroorotate dehydrogenase (EC 1.3.5.2), encoded by NP_415465.1.
- S-Dihydroorotate + Chinone -> Orotate + Quinol in the cytosol. (S)-dihydroorotate:quinone oxidoreductase (EC 1.3.5.2), encoded by NP_415465.1.

Genes: NP_414573.1, NP_414574.1, NP_415797.1, NP_418665.1, NP_418666.1, NP_418099.1, NP_415580.1, NP_415465.1

Subsystem: UMP biosynthesis I